Pathway: Pentose phosphate pathway - Staphylococcus aureus subsp. aureus JKD6159 (CA-MRSA)
KEGG pathway suj00030
Organism: Staphylococcus aureus subsp. aureus JKD6159 (CA-MRSA) (Prokaryotes > Bacteria > Bacilli > Staphylococcus)
Derived from the reference map by orthology, which does not show that the pathway is active here.
Class: Metabolism > Carbohydrate metabolism

The pentose phosphate pathway is a process of glucose turnover that produces NADPH as reducing equivalents and pentoses as essential parts of nucleotides. There are two different phases in the pathway. One is irreversible oxidative phase in which glucose-6P is converted to ribulose-5P by oxidative decarboxylation, and NADPH is generated. The other is reversible non-oxidative phase in which phosphorylated sugars are interconverted to generate xylulose-5P, ribulose-5P, and ribose-5P. Phosphoribosyl pyrophosphate (PRPP) formed from ribose-5P is an activated compound used in the biosynthesis of histidine and purine/pyrimidine nucleotides. This pathway map also shows the Entner-Doudoroff pathway where 6-P-gluconate is dehydrated and then cleaved into pyruvate and glyceraldehyde-3P.

Pentose phosphate pathway (Pentose phosphate cycle) (module M00004, complete in this genome):
1) beta-D-Glucose 6-phosphate => D-Glucono-1,5-lactone 6-phosphate. beta-D-Glucose 6-phosphate + NADP+ <=> D-Glucono-1,5-lactone 6-phosphate + NADPH + H+ (R02736, EC 1.1.1.363, 1.1.1.49). Catalysed by glucose-6-phosphate 1-dehydrogenase: zwf (SAA6159_01434). Alternatively: beta-D-Glucose 6-phosphate + NAD+ <=> D-Glucono-1,5-lactone 6-phosphate + NADH + H+ (R10907, EC 1.1.1.363). Catalysed by glucose-6-phosphate 1-dehydrogenase: zwf.
2) D-Glucono-1,5-lactone 6-phosphate => 6-Phospho-D-gluconate. D-Glucono-1,5-lactone 6-phosphate + H2O <=> 6-Phospho-D-gluconate (R02035, EC 3.1.1.31). Catalysed by 6-phosphogluconolactonase: SAA6159_01853.
3) 6-Phospho-D-gluconate => D-Ribulose 5-phosphate. 6-Phospho-D-gluconate + NADP+ <=> D-Ribulose 5-phosphate + CO2 + NADPH + H+ (R01528, EC 1.1.1.44). Catalysed by 6-phosphogluconate dehydrogenase: gndA (SAA6159_01447). Alternatively: 6-Phospho-D-gluconate + NAD+ <=> D-Ribulose 5-phosphate + CO2 + NADH + H+ (R10221, EC 1.1.1.343). Catalysed by 6-phosphogluconate dehydrogenase: gndA.
4) D-Ribulose 5-phosphate <=> D-Xylulose 5-phosphate (R01529, EC 5.1.3.1). Catalysed by ribulose-phosphate 3-epimerase: rpe (SAA6159_01075).
5) From the product of step 3: D-Ribulose 5-phosphate <=> D-Ribose 5-phosphate. D-Ribose 5-phosphate <=> D-Ribulose 5-phosphate (R01056, EC 5.3.1.6). Catalysed by ribose 5-phosphate isomerase A: SAA6159_02240.
6) D-Ribose 5-phosphate + D-Xylulose 5-phosphate <=> Sedoheptulose 7-phosphate + D-Glyceraldehyde 3-phosphate. Sedoheptulose 7-phosphate + D-Glyceraldehyde 3-phosphate <=> D-Ribose 5-phosphate + D-Xylulose 5-phosphate (R01641, EC 2.2.1.1). Catalysed by transketolase: tkt (SAA6159_01209).
7) Sedoheptulose 7-phosphate + D-Glyceraldehyde 3-phosphate <=> D-Erythrose 4-phosphate + D-Fructose 6-phosphate (R08575, EC 2.2.1.2). Catalysed by transaldolase: SAA6159_01702.
8) D-Erythrose 4-phosphate + D-Xylulose 5-phosphate <=> D-Fructose 6-phosphate + D-Glyceraldehyde 3-phosphate. D-Fructose 6-phosphate + D-Glyceraldehyde 3-phosphate <=> D-Erythrose 4-phosphate + D-Xylulose 5-phosphate (R01067, EC 2.2.1.1). Catalysed by transketolase: tkt.
9) D-Fructose 6-phosphate <=> alpha-D-Glucose 6-phosphate. alpha-D-Glucose 6-phosphate <=> D-Fructose 6-phosphate (R13199, EC 5.3.1.9). Catalysed by glucose-6-phosphate isomerase: SAA6159_00821.
10) alpha-D-Glucose 6-phosphate <=> beta-D-Glucose 6-phosphate (R02739, EC 5.3.1.9). Catalysed by glucose-6-phosphate isomerase: SAA6159_00821.

Formaldehyde assimilation, ribulose monophosphate pathway (module M00345, complete in this genome):
1) D-Ribulose 5-phosphate + Formaldehyde <=> D-arabino-Hex-3-ulose 6-phosphate (R05338, EC 4.1.2.43). Catalysed by 3-hexulose-6-phosphate synthase: hxlA (SAA6159_00524).
2) D-arabino-Hex-3-ulose 6-phosphate <=> D-Fructose 6-phosphate (R05339, EC 5.3.1.27). Catalysed by 6-phospho-3-hexuloisomerase: hxlB (SAA6159_00525).
3) D-Fructose 6-phosphate => D-Fructose 1,6-bisphosphate. ATP + D-Fructose 6-phosphate <=> ADP + D-Fructose 1,6-bisphosphate (R00756, EC 2.7.1.11). Catalysed by 6-phosphofructokinase 1: pfkA (SAA6159_01622).
4) D-Fructose 1,6-bisphosphate <=> D-Glyceraldehyde 3-phosphate. D-Fructose 1,6-bisphosphate <=> Glycerone phosphate + D-Glyceraldehyde 3-phosphate (R01068, EC 4.1.2.13). Catalysed by fructose-bisphosphate aldolase, class I: SAA6159_02502; fructose-bisphosphate aldolase, class II: SAA6159_02039.

Further reactions:
- D-Ribose 5-phosphate <=> 5-Phospho-alpha-D-ribose 1-diphosphate. ATP + D-Ribose 5-phosphate <=> AMP + 5-Phospho-alpha-D-ribose 1-diphosphate (R01049, EC 2.7.6.1). Catalysed by ribose-phosphate pyrophosphokinase: SAA6159_00451.
- D-Fructose 1,6-bisphosphate => D-Fructose 6-phosphate. D-Fructose 1,6-bisphosphate + H2O <=> D-Fructose 6-phosphate + Orthophosphate (R00762, EC 3.1.3.11). Catalysed by fructose-1,6-bisphosphatase III: SAA6159_02412.
- alpha-D-Glucose 6-phosphate <=> beta-D-Fructose 6-phosphate (R02740, EC 5.3.1.9). Catalysed by glucose-6-phosphate isomerase: SAA6159_00821.
- D-Gluconic acid => 6-Phospho-D-gluconate. ATP + D-Gluconic acid <=> ADP + 6-Phospho-D-gluconate (R01737, EC 2.7.1.12). Catalysed by gluconokinase: gntK (SAA6159_02400).
- D-Ribose <=> D-Ribose 5-phosphate. ATP + D-Ribose <=> ADP + D-Ribose 5-phosphate (R01051, EC 2.7.1.15). Catalysed by ribokinase: rbsK (SAA6159_00247).
- alpha-D-Ribose 1-phosphate <=> D-Ribose 5-phosphate (R01057, EC 5.4.2.2, 5.4.2.7). Catalysed by phosphoglucomutase: SAA6159_02385; phosphopentomutase: deoB (SAA6159_00122).
- 2-Deoxy-D-ribose 1-phosphate <=> 2-Deoxy-D-ribose 5-phosphate (R02749, EC 5.4.2.7). Catalysed by phosphopentomutase: deoB.
- 2-Deoxy-D-ribose 5-phosphate <=> D-Glyceraldehyde 3-phosphate. 2-Deoxy-D-ribose 5-phosphate <=> D-Glyceraldehyde 3-phosphate + Acetaldehyde (R01066, EC 4.1.2.4). Catalysed by deoxyribose-phosphate aldolase: deoC (SAA6159_02051), deoC (SAA6159_00121).
- Deoxyribose <=> 2-Deoxy-D-ribose 5-phosphate. 2-Deoxy-D-ribose 5-phosphate + ADP <=> Deoxyribose + ATP (R02750, EC 2.7.1.15). Catalysed by ribokinase: rbsK.

Compounds on the reference map, across all species:
Pyruvate; D-Glucose; D-Fructose 6-phosphate; D-Ribose 5-phosphate; D-Glyceraldehyde 3-phosphate; 5-Phospho-alpha-D-ribose 1-diphosphate; D-Ribose; 3-Phospho-D-glycerate; D-Glucono-1,5-lactone; D-Ribulose 5-phosphate; 2-Dehydro-3-deoxy-D-gluconate; beta-D-Glucose; D-Xylulose 5-phosphate; D-Gluconic acid; D-Glycerate; D-Erythrose 4-phosphate; 6-Phospho-D-gluconate; D-Fructose 1,6-bisphosphate; D-Glyceraldehyde; alpha-D-Ribose 1-phosphate; 2-Phospho-D-glycerate; alpha-D-Glucose 6-phosphate; 2-Deoxy-D-ribose 1-phosphate; 2-Deoxy-D-ribose 5-phosphate; D-Ribose 1,5-bisphosphate; beta-D-Glucose 6-phosphate; D-Ribulose 1,5-bisphosphate; 6-Phospho-2-dehydro-D-gluconate; D-Glucono-1,5-lactone 6-phosphate; Deoxyribose; Sedoheptulose; 2-Amino-2-deoxy-D-gluconate; 2-Dehydro-3-deoxy-6-phospho-D-gluconate; Sedoheptulose 7-phosphate; D-arabino-Hex-3-ulose 6-phosphate; 2-Keto-D-gluconic acid; D-Glucosaminate-6-phosphate

Modules complete in this genome:
- Formaldehyde assimilation, ribulose monophosphate pathway (M00345)
- Pentose phosphate pathway (Pentose phosphate cycle) (M00004)
- PRPP biosynthesis, ribose-5P => PRPP (M00005)
- Pentose phosphate pathway, oxidative phase, glucose-6P => ribulose-5P (M00006)
- Pentose phosphate pathway, non-oxidative phase, fructose-6P => ribose-5P (M00007)
- Pentose phosphate pathway, archaea, fructose-6P => ribose-5P (M00580)

Related pathways:
- Glycolysis / Gluconeogenesis; Pentose and glucuronate interconversions; Galactose metabolism; Purine metabolism; Pyrimidine metabolism; Histidine metabolism; Glyoxylate and dicarboxylate metabolism; Vitamin B6 metabolism
